A KEGG organism pathway
Organism: Endosymbiont of Bathymodiolus septemdierum (Prokaryotes > Bacteria > other Gammaproteobacteria > unclassified Gammaproteobacteria)
Genes are placed on KEGG's reference pathway by orthology. The organism may not use every step.

Genes:
BSEPE_r1: 16S ribosomal RNA [K01977]
BSEPE_r2: 23S ribosomal RNA [K01980]
BSEPE_r3: 5S ribosomal RNA [K01985]
rplA (BSEPE_0435): large subunit ribosomal protein L1 [K02863]
rplJ (BSEPE_0436): large subunit ribosomal protein L10 [K02864]
rplK (BSEPE_0434): large subunit ribosomal protein L11 [K02867]
rplM (BSEPE_0204): large subunit ribosomal protein L13 [K02871]
rplN (BSEPE_0282): large subunit ribosomal protein L14 [K02874]
rplO (BSEPE_0291): large subunit ribosomal protein L15 [K02876]
rplP (BSEPE_0279): large subunit ribosomal protein L16 [K02878]
rplQ (BSEPE_0298): large subunit ribosomal protein L17 [K02879]
rplR (BSEPE_0288): large subunit ribosomal protein L18 [K02881]
rplS (BSEPE_1263): large subunit ribosomal protein L19 [K02884]
rplB (BSEPE_0275): large subunit ribosomal protein L2 [K02886]
rplT (BSEPE_0523): large subunit ribosomal protein L20 [K02887]
rplU (BSEPE_1294): large subunit ribosomal protein L21 [K02888]
rplV (BSEPE_0277): large subunit ribosomal protein L22 [K02890]
rplW (BSEPE_0274): large subunit ribosomal protein L23 [K02892]
rplX (BSEPE_0283): large subunit ribosomal protein L24 [K02895]
rplY (BSEPE_1459): large subunit ribosomal protein L25 [K02897]
rpmA (BSEPE_1293): large subunit ribosomal protein L27 [K02899]
rpmB (BSEPE_1424): large subunit ribosomal protein L28 [K02902]
rpmC (BSEPE_0280): large subunit ribosomal protein L29 [K02904]
rplC (BSEPE_0272): large subunit ribosomal protein L3 [K02906]
rpmD (BSEPE_0290): large subunit ribosomal protein L30 [K02907]
rpmE (BSEPE_1508): large subunit ribosomal protein L31 [K02909]
rpmF (BSEPE_0735): large subunit ribosomal protein L32 [K02911]
rpmG (BSEPE_1425): large subunit ribosomal protein L33 [K02913]
rpmH (BSEPE_1496): large subunit ribosomal protein L34 [K02914]
rpmI (BSEPE_0522): large subunit ribosomal protein L35 [K02916]
rpmJ (BSEPE_0293): large subunit ribosomal protein L36 [K02919]
rplD (BSEPE_0273): large subunit ribosomal protein L4 [K02926]
rplE (BSEPE_0284): large subunit ribosomal protein L5 [K02931]
rplF (BSEPE_0287): large subunit ribosomal protein L6 [K02933]
rplL (BSEPE_0437): large subunit ribosomal protein L7/L12 [K02935]
rplI (BSEPE_0501): large subunit ribosomal protein L9 [K02939]
rpsA (BSEPE_0675): small subunit ribosomal protein S1 [K02945]
rpsJ (BSEPE_0271): small subunit ribosomal protein S10 [K02946]
rpsK (BSEPE_0295): small subunit ribosomal protein S11 [K02948]
rpsL (BSEPE_0267): small subunit ribosomal protein S12 [K02950]
rpsM (BSEPE_0294): small subunit ribosomal protein S13 [K02952]
rpsN (BSEPE_0285): small subunit ribosomal protein S14 [K02954]
rpsO (BSEPE_0419): small subunit ribosomal protein S15 [K02956]
rpsP (BSEPE_1428): small subunit ribosomal protein S16 [K02959]
rpsQ (BSEPE_0281): small subunit ribosomal protein S17 [K02961]
rpsR (BSEPE_0502): small subunit ribosomal protein S18 [K02963]
rpsS (BSEPE_0276): small subunit ribosomal protein S19 [K02965]
rpsB (BSEPE_1454): small subunit ribosomal protein S2 [K02967]
rpsT (BSEPE_1103): small subunit ribosomal protein S20 [K02968]
rpsU (BSEPE_0299): small subunit ribosomal protein S21 [K02970]
rpsC (BSEPE_0278): small subunit ribosomal protein S3 [K02982]
rpsD (BSEPE_0296): small subunit ribosomal protein S4 [K02986]
rpsE (BSEPE_0289): small subunit ribosomal protein S5 [K02988]
rpsF (BSEPE_0503): small subunit ribosomal protein S6 [K02990]
rpsG (BSEPE_0268): small subunit ribosomal protein S7 [K02992]
rpsH (BSEPE_0286): small subunit ribosomal protein S8 [K02994]
rpsI (BSEPE_0205): small subunit ribosomal protein S9 [K02996]

This pathway is Ribosome - Endosymbiont of Bathymodiolus septemdierum.
KEGG pathway ebh03010
Class: Genetic Information Processing > Translation
